Organism: Mus musculus
Category: Metabolic
Propagated by homology from PW040801

Description
A triglyceride (TG, triacylglycerol, TAG, or triacylglyceride) is an ester derived from glycerol and three fatty acids. Triglycerides are the main constituents of body fat in humans and other animals, as well as vegetable fat. They are also present in the blood to enable the bidirectional transference of adipose fat and blood glucose from the liver, and are a major component of human skin oils (Wikipedia). De novo biosynthesis of triglycerides is also known as the phosphatidic acid pathway, and it is mainly associated with the liver and adipose tissue. All membrane-localized enzymes are coloured dark green in the image. First, dihydroxyacetone phosphate (or glycerone phosphate) from glycolysis is used by the cytosolic enzyme glycerol-3-phosphate dehydrogenase [NAD(+)] to synthesize sn-glycerol 3-phosphate. Second, the mitochondrial outer membrane enzyme glycerol-3-phosphate acyltransferase esterifies an acyl-group to the sn-1 position of sn-glycerol 3-phosphate to form 1-acyl-sn-glycerol 3-phosphate (lysophosphatidic acid or LPA). The next three steps are localized to the endoplasmic reticulum membrane. The enzyme 1-acyl-sn-glycerol-3-phosphate acyltransferase converts LPA into phosphatidic acid (1,2-diacyl-sn-glycerol 3-phosphate) by esterifying an acyl-group to the sn-2 position of the glycerol backbone. Next, magnesium-dependent phosphatidate phosphatase catalyzes the conversion of phosphatidic acid into diacylglycerol. Last, the enzyme diacylglycerol O-acyltransferase synthesizes triacylglycerol from diacylglycerol and a fatty acyl-CoA.

Reactions and transport
1. NADH + Dihydroxyacetone phosphate + Hydrogen Ion => NAD + Glycerol 3-phosphate; enzyme: Glycerol-3-phosphate dehydrogenase [NAD(+)], cytoplasmic (Gpd1)
2. Isoeicosanoyl-CoA + Glycerol 3-phosphate => Coenzyme A + LPA(i-20:0/0:0); enzyme: Glycerol-3-phosphate acyltransferase 1, mitochondrial (Gpam)
3. Transport: LPA(i-20:0/0:0) [Mitochondrial Outer Membrane] => LPA(i-20:0/0:0) [Endoplasmic Reticulum Membrane]
4. LPA(i-20:0/0:0) + Tridecanoyl-CoA => Coenzyme A + PA(i-20:0/13:0); enzyme: 1-acyl-sn-glycerol-3-phosphate acyltransferase beta (Agpat2)
5. Water + PA(i-20:0/13:0) => DG(i-20:0/13:0/0:0) + Phosphate; enzyme: Phosphatidate phosphatase LPIN1 (Lpin1)
6. DG(i-20:0/13:0/0:0) + Tridecanoyl-CoA => Coenzyme A + TG(i-20:0/13:0/13:0); enzyme: Diacylglycerol O-acyltransferase 1 (Dgat1)

Linked pathways
Glycolysis via Dihydroxyacetone phosphate

Proteins
Diacylglycerol O-acyltransferase 1 (Dgat1, Q9Z2A7); Glycerol-3-phosphate acyltransferase 1, mitochondrial (Gpam, Q61586); Phosphatidate phosphatase LPIN1 (Lpin1, Q91ZP3); 1-acyl-sn-glycerol-3-phosphate acyltransferase beta (Agpat2, Q8K3K7); Glycerol-3-phosphate dehydrogenase [NAD(+)], cytoplasmic (Gpd1, P13707)

Metabolites
Coenzyme A; DG(i-20:0/13:0/0:0); Dihydroxyacetone phosphate; Glycerol 3-phosphate; Hydrogen Ion; Isoeicosanoyl-CoA; LPA(i-20:0/0:0); NAD; NADH; PA(i-20:0/13:0); Phosphate; TG(i-20:0/13:0/13:0); Tridecanoyl-CoA; Water

References
PMID 8944226

Pathway: De Novo Triacylglycerol Biosynthesis TG(i-20:0/13:0/13:0) (SMP0103719, PW104759)